One subsystem of iMM904_peroxisome_fbc2 (silicolife/yeastchassis), a genome-scale metabolic model of Saccharomyces cerevisiae S288C: 154 reactions and 100 genes.

1. 2 methylbutyl transport extracellular
   2 methylbutyl acetate [cytosol] => 2 methylbutyl acetate [extra_organism]

2. 2 Methylbutanal transport extracellular
   2 methylbutyraldehyde [cytosol] <=> 2 methylbutyraldehyde [extra_organism]

3. 2 methyl 1 butanol transport extracellular
   2 methyl 1 butanol [cytosol] <=> 2 methyl 1 butanol [extra_organism]

4. 2 methylpropanal transport extracellular
   2 methylpropanal [cytosol] <=> 2 methylpropanal [extra_organism]

5. 2 phenylethanol reversible transport
   2 phenylethanol [extra_organism] <=> 2 phenylethanol [cytosol]

6. 2 Isopropylmalate transport diffusion
   3 Carboxy 3 hydroxy 4 methylpentanoate [cytosol] <=> 3 Carboxy 3 hydroxy 4 methylpentanoate [extra_organism]

7. 3 methylbutanal transport extracellular
   3 Methylbutanal [cytosol] <=> 3 Methylbutanal [extra_organism]

8. 3mop reversible trasport
   S 3 Methyl 2 oxopentanoate [extra_organism] <=> S 3 Methyl 2 oxopentanoate [cytosol]

9. 4 Aminobenzoate mitochondrial transport via diffusion
   4 Aminobenzoate [cytosol] <=> 4 Aminobenzoate [extra_organism]

10. 5 Aminolevulinate transport in via proton symport
   5 Amino 4 oxopentanoate [extra_organism] + H [extra_organism] => 5 Amino 4 oxopentanoate [cytosol] + H [cytosol]
   Genes: UGA4

11. 8 Amino 7 oxononanoate reversible transport via proton symport
   8 Amino 7 oxononanoate [extra_organism] + H [extra_organism] <=> 8 Amino 7 oxononanoate [cytosol] + H [cytosol]
   Genes: BIO5

12. L arabinitol transport via passive diffusion
   L Arabinitol [extra_organism] <=> L Arabinitol [cytosol]

13. 4 aminobutyrate reversible transport in via proton symport
   4 Aminobutanoate [extra_organism] + H [extra_organism] <=> 4 Aminobutanoate [cytosol] + H [cytosol]
   Genes: UGA4 or PUT4

14. acetaldehyde reversible transport
   Acetaldehyde [extra_organism] <=> Acetaldehyde [cytosol]

15. acetic ester transport extracellular
   Acetic ester [cytosol] => Acetic ester [extra_organism]

16. acetate reversible transport via proton symport
   Acetate [extra_organism] + H [extra_organism] <=> Acetate [cytosol] + H [cytosol]
   Genes: BPH1

17. acetate transporter
   Acetate [extra_organism] <=> Acetate [cytosol]
   Genes: ADY2

18. adenine transport in via proton symport
   Adenine [extra_organism] + H [extra_organism] => Adenine [cytosol] + H [cytosol]
   Genes: FCY2 or FCY21 or FCY22 or TPN1

19. adenosine transport in via proton symport
   Adenosine [extra_organism] + H [extra_organism] => Adenosine [cytosol] + H [cytosol]
   Genes: FUN26

20. L alanine reversible transport via proton symport
   L Alanine [extra_organism] + H [extra_organism] <=> L Alanine [cytosol] + H [cytosol]
   Genes: AGP1 or GAP1 or TAT2 or PUT4 or DIP5

21. allantoin irreversible uniport
   Allantoin [extra_organism] => Allantoin [cytosol]
   Genes: DAL4

22. allantoate irreversible uniport
   Allantoate [extra_organism] => Allantoate [cytosol]
   Genes: DAL5

23. S adenosyl L methionine transport in via proton symport
   S Adenosyl L methionine [extra_organism] + H [extra_organism] => S Adenosyl L methionine [cytosol] + H [cytosol]
   Genes: SAM3

24. D arabinose reversible transport
   D Arabinose [extra_organism] <=> D Arabinose [cytosol]

25. L arabinoase extracellular transport
   L Arabinose [extra_organism] <=> L Arabinose [cytosol]

26. L arganine reversible transport via proton symport
   L Arginine [extra_organism] + H [extra_organism] <=> L Arginine [cytosol] + H [cytosol]
   Genes: CAN1 or GAP1 or ALP1

27. L asparagine reversible transport via proton symport
   L Asparagine [extra_organism] + H [extra_organism] <=> L Asparagine [cytosol] + H [cytosol]
   Genes: AGP1 or GNP1 or GAP1 or DIP5

28. L aspartate reversible transport via proton symport
   L Aspartate [extra_organism] + H [extra_organism] <=> L Aspartate [cytosol] + H [cytosol]
   Genes: AGP3 or GAP1 or DIP5

29. ATPase cytosolic, EC 3.6.3.6
   ATP [cytosol] + H2O [cytosol] => ADP [cytosol] + Phosphate [cytosol] + H [extra_organism]
   Genes: (PMP1 and PMP2 and PMA1) or (PMP1 and PMP2 and PMA2)

30. R R butanediol transport
   R R 2 3 Butanediol [cytosol] <=> R R 2 3 Butanediol [extra_organism]

31. Biotin uptake
   Biotin [extra_organism] + H [extra_organism] => Biotin [cytosol] + H [cytosol]
   Genes: VHT1

32. choline transport via proton symport
   Choline [extra_organism] + H [extra_organism] => Choline [cytosol] + H [cytosol]
   Genes: HNM1

33. citrate reversible transport via symport
   Citrate [extra_organism] + H [extra_organism] <=> Citrate [cytosol] + H [cytosol]

34. CO2 transporter via diffusion
   CO2 [extra_organism] <=> CO2 [cytosol]

35. L carnitine reversible transport
   L Carnitine [extra_organism] <=> L Carnitine [cytosol]
   Genes: AGP2

36. cytosine transport in via proton symport
   Cytosine [extra_organism] + H [extra_organism] => Cytosine [cytosol] + H [cytosol]
   Genes: FCY2 or FCY21 or FCY22 or TPN1

37. L cysteine reversible transport via proton symport
   L Cysteine [extra_organism] + H [extra_organism] <=> L Cysteine [cytosol] + H [cytosol]
   Genes: BAP2 or TAT1 or BAP3 or GNP1 or GAP1 or TAT2

38. cytidine transport in via proton symport
   Cytidine [extra_organism] + H [extra_organism] => Cytidine [cytosol] + H [cytosol]
   Genes: FUN26

39. deoxyadenosine transport in via proton symport
   Deoxyadenosine [extra_organism] + H [extra_organism] => Deoxyadenosine [cytosol] + H [cytosol]

40. 7 8 Diaminononanoate reversible transport via proton symport
   7 8 Diaminononanoate [extra_organism] + H [extra_organism] <=> 7 8 Diaminononanoate [cytosol] + H [cytosol]

41. deoxycytidine transport in via proton symport
   Deoxycytidine [extra_organism] + H [extra_organism] => Deoxycytidine [cytosol] + H [cytosol]

42. deoxyguanosine transport in via proton symport
   Deoxyguanosine [extra_organism] + H [extra_organism] => Deoxyguanosine [cytosol] + H [cytosol]

43. deoxyinosine transport in via proton symport
   Deoxyinosine [extra_organism] + H [extra_organism] => Deoxyinosine [cytosol] + H [cytosol]

44. dTTP reversible uniport
   dTTP [extra_organism] <=> dTTP [cytosol]

45. deoxyuridine transport in via proton symport
   Deoxyuridine [extra_organism] + H [extra_organism] => Deoxyuridine [cytosol] + H [cytosol]

46. D lactate transport via proton symport
   H [extra_organism] + D Lactate [extra_organism] <=> H [cytosol] + D Lactate [cytosol]
   Genes: JEN1

47. episterol reversible transport
   episterol [extra_organism] <=> episterol [cytosol]
   Genes: PDR11 or AUS1

48. ergosterol reversible transport
   Ergosterol [extra_organism] <=> Ergosterol [cytosol]
   Genes: PDR11 or AUS1

49. ethanolamine transport via diffusion extracellular
   Ethanolamine [extra_organism] <=> Ethanolamine [cytosol]

50. ethanol reversible transport
   Ethanol [extra_organism] <=> Ethanol [cytosol]

51. iron II transport
   Fe2 [extra_organism] => Fe2 [cytosol]
   Genes: FET4

52. fecosterol reversible transport
   fecosterol [extra_organism] <=> fecosterol [cytosol]
   Genes: PDR11 or AUS1

53. formate transport via diffusion
   Formate [extra_organism] <=> Formate [cytosol]

54. D fructose transport in via proton symport
   D Fructose [extra_organism] + H [extra_organism] => D Fructose [cytosol] + H [cytosol]
   Genes: HXT15 or HXT7 or HXT6 or HXT3 or HXT13 or HXT10 or HXT4 or HXT1 or HXT5 or HXT8 or HXT9 or HXT16 or HXT2 or HXT17 or HXT11

55. fumarate reversible transport via symport
   Fumarate [extra_organism] + H [extra_organism] <=> Fumarate [cytosol] + H [cytosol]

56. glycero 3 phosphocholine transport extracellular to cytosol
   sn Glycero 3 phosphocholine [extra_organism] <=> sn Glycero 3 phosphocholine [cytosol]
   Genes: GIT1

57. glycero 3 phospho 1 inositol transport extracellular to cytosol
   sn Glycero 3 phospho 1 inositol [extra_organism] <=> sn Glycero 3 phospho 1 inositol [cytosol]
   Genes: GIT1

58. D galactose transport in via proton symport
   D Galactose [extra_organism] + H [extra_organism] => D Galactose [cytosol] + H [cytosol]
   Genes: STL1 or HXT10 or HXT9 or GAL2 or HXT14 or HXT11

59. D glucosamine 6 phosphate reversible uniport
   D Glucosamine 6 phosphate [extra_organism] <=> D Glucosamine 6 phosphate [cytosol]

60. Glycoaldehydye reversible transport
   Glycolaldehyde [extra_organism] <=> Glycolaldehyde [cytosol]

61. glucose transport uniport
   D Glucose [extra_organism] => D Glucose [cytosol]
   Genes: HXT15 or HXT7 or HXT6 or HXT3 or STL1 or HXT13 or HXT10 or HXT4 or HXT1 or HXT5 or HXT8 or HXT9 or HXT16 or GAL2 or HXT2 or HXT17 or HXT11

62. L glutamine reversible transport via proton symport
   L Glutamine [extra_organism] + H [extra_organism] <=> L Glutamine [cytosol] + H [cytosol]
   Genes: AGP1 or GNP1 or GAP1 or DIP5

63. L glutamate transport via proton symport reversible
   L Glutamate [extra_organism] + H [extra_organism] <=> L Glutamate [cytosol] + H [cytosol]
   Genes: AGP1 or STL1 or AGP3 or GAP1 or DIP5

64. glyoxylate transport
   Glyoxylate [cytosol] <=> Glyoxylate [extra_organism]

65. glycine reversible transport via proton symport
   Glycine [extra_organism] + H [extra_organism] <=> Glycine [cytosol] + H [cytosol]
   Genes: GAP1 or TAT2 or PUT4 or DIP5

66. guanosine transport in via proton symport
   Guanosine [extra_organism] + H [extra_organism] => Guanosine [cytosol] + H [cytosol]

67. oxidized glutathione irreversible uniport
   Oxidized glutathione [extra_organism] => Oxidized glutathione [cytosol]

68. glutathione transport
   Reduced glutathione [extra_organism] => Reduced glutathione [cytosol]
   Genes: OPT1

69. guanine reversible transport via proton symport
   Guanine [extra_organism] + H [extra_organism] <=> Guanine [cytosol] + H [cytosol]
   Genes: FCY2 or FCY21 or FCY22 or TPN1

70. H2O transport via diffusion
   H2O [extra_organism] <=> H2O [cytosol]
   Genes: AQY2 or AQY1

71. Hexadecanoate n C160 transport in via uniport
   Hexadecanoate n C160 [extra_organism] => Hexadecanoate n C160 [cytosol]

72. hexadecenoate n C161 transport in via uniport
   Hexadecenoate n C161 [extra_organism] => Hexadecenoate n C161 [cytosol]

73. L histidine reversible transport via proton symport
   H [extra_organism] + L Histidine [extra_organism] <=> H [cytosol] + L Histidine [cytosol]
   Genes: TAT1 or AGP1 or HIP1 or GAP1

74. hypoxanthine reversible transport via proton symport
   H [extra_organism] + Hypoxanthine [extra_organism] <=> H [cytosol] + Hypoxanthine [cytosol]

75. Isoamyl acetate transport extracellular
   isoamyl acetate [cytosol] => isoamyl acetate [extra_organism]

76. isoamyl alcohol transport extracellular
   Isoamyl alcohol [cytosol] <=> Isoamyl alcohol [extra_organism]

77. Isobutyl acetate transport extracellular
   isobutyl acetate [cytosol] => isobutyl acetate [extra_organism]

78. isobutyl alcohol transport extracellular
   isobutyl alcohol [cytosol] <=> isobutyl alcohol [extra_organism]

79. Indoleacetaldehyde transport extracellular
   Indole 3 acetaldehyde [cytosol] <=> Indole 3 acetaldehyde [extra_organism]

80. L isoleucine reversible transport via proton symport
   H [extra_organism] + L Isoleucine [extra_organism] <=> H [cytosol] + L Isoleucine [cytosol]
   Genes: BAP2 or TAT1 or AGP1 or BAP3 or GAP1

81. Tryptophol transport extracellular
   Indole 3 ethanol [cytosol] <=> Indole 3 ethanol [extra_organism]

82. inositol transport in via proton symport
   H [extra_organism] + myo Inositol [extra_organism] => H [cytosol] + myo Inositol [cytosol]
   Genes: ITR1 or ITR2

83. inosine transport in via proton symport
   H [extra_organism] + Inosine [extra_organism] => H [cytosol] + Inosine [cytosol]

84. potassium reversible transport via proton symport
   H [extra_organism] + potassium [extra_organism] <=> H [cytosol] + potassium [cytosol]

85. lanosterol reversible transport
   Lanosterol [extra_organism] <=> Lanosterol [cytosol]
   Genes: PDR11 or AUS1

86. L leucine reversible transport via proton symport
   H [extra_organism] + L Leucine [extra_organism] <=> H [cytosol] + L Leucine [cytosol]
   Genes: BAP2 or TAT1 or AGP1 or BAP3 or GNP1 or GAP1

87. L lysine reversible transport via proton symport
   H [extra_organism] + L Lysine [extra_organism] <=> H [cytosol] + L Lysine [cytosol]
   Genes: GAP1 or LYP1

88. L lactate reversible transport via proton symport
   H [extra_organism] + L Lactate [extra_organism] <=> H [cytosol] + L Lactate [cytosol]
   Genes: JEN1

89. maltose transport in via proton symport
   H [extra_organism] + Maltose [extra_organism] => H [cytosol] + Maltose [cytosol]
   Genes: MAL31 or MPH2 or MAL11 or MPH3

90. L malate reversible transport via proton symport
   H [extra_organism] + L Malate [extra_organism] <=> H [cytosol] + L Malate [cytosol]

91. alpha ketoglutaratemalate transporter
   2 Oxoglutarate [cytosol] + L Malate [extra_organism] <=> L Malate [cytosol] + 2 Oxoglutarate [extra_organism]

92. 2 oxoglutarate reversible transport via symport
   2 Oxoglutarate [extra_organism] + H [extra_organism] <=> 2 Oxoglutarate [cytosol] + H [cytosol]

93. D mannose transport in via proton symport
   H [extra_organism] + D Mannose [extra_organism] => H [cytosol] + D Mannose [cytosol]
   Genes: HXT15 or HXT7 or HXT6 or HXT3 or HXT13 or HXT10 or HXT4 or HXT1 or HXT5 or HXT8 or HXT9 or HXT16 or HXT2 or HXT17 or HXT11

94. melibiose transport in via symport
   H [extra_organism] + Melibiose [extra_organism] => H [cytosol] + Melibiose [cytosol]

95. L methionine reversible transport via proton symport
   H [extra_organism] + L Methionine [extra_organism] <=> H [cytosol] + L Methionine [cytosol]
   Genes: BAP2 or AGP1 or BAP3 or GNP1 or MUP1 or MUP3 or GAP1

96. S methylmethionine permease
   H [extra_organism] + S Methyl L methionine [extra_organism] => H [cytosol] + S Methyl L methionine [cytosol]
   Genes: MMP1

97. Nicotinic acid transport
   Nicotinate [extra_organism] <=> Nicotinate [cytosol]
   Genes: TNA1

98. NADP transporter
   NADP+ [cytosol] <=> NADP+ [extra_organism]

99. sodium proton antiporter HNA is 11
   Sodium [cytosol] + H [extra_organism] <=> H [cytosol] + Sodium [extra_organism]
   Genes: NHA1

100. N N bisformyl dityrosine transport extracellular
   N N bisformyl dityrosine [cytosol] => N N bisformyl dityrosine [extra_organism]
   Genes: DTR1

101. ammonia reversible transport
   Ammonium [extra_organism] <=> Ammonium [cytosol]
   Genes: MEP1 or MEP2 or MEP3

102. ammonia transport efflux cytosol to extracellular
   Ammonium [cytosol] => Ammonium [extra_organism]
   Genes: ATO3

103. nmntp
   H [extra_organism] + NMN [extra_organism] => H [cytosol] + NMN [cytosol]

104. o2 transport diffusion
   O2 [extra_organism] <=> O2 [cytosol]

105. Oxaloacetate transport, EC 5.3.2.2
   Oxaloacetate [cytosol] <=> Oxaloacetate [extra_organism]

106. Octadecanoate n C180 transport in via uniport
   octadecanoate n C180 [extra_organism] => octadecanoate n C180 [cytosol]

107. Octadecenoate n C181 transport in via uniport
   octadecenoate n C181 [extra_organism] => octadecenoate n C181 [cytosol]

108. Octadecynoate n C182 transport in via uniport
   octadecadienoate n C182 [extra_organism] => octadecadienoate n C182 [cytosol]

109. orntithine reversible transport in via proton symport
   H [extra_organism] + Ornithine [extra_organism] <=> H [cytosol] + Ornithine [cytosol]
   Genes: CAN1 or GAP1

110. Phenylacetaldehyde transport extracellular
   Phenylacetaldehyde [cytosol] <=> Phenylacetaldehyde [extra_organism]

111. PAP reversible uniport
   Adenosine 3 5 bisphosphate [extra_organism] <=> Adenosine 3 5 bisphosphate [cytosol]

112. peptide transport in via proton symport
   H [extra_organism] + peptide [extra_organism] => H [cytosol] + peptide [cytosol]
   Genes: PTR2

113. Phenethyl acetate transport extracellular
   Phenethyl acetate [cytosol] => Phenethyl acetate [extra_organism]

114. L phenylalanine reversible transport via proton symport
   H [extra_organism] + L Phenylalanine [extra_organism] <=> H [cytosol] + L Phenylalanine [cytosol]
   Genes: BAP2 or AGP1 or BAP3 or GAP1 or TAT2

115. phosphate reversible transport via symport
   H [extra_organism] + Phosphate [extra_organism] <=> H [cytosol] + Phosphate [cytosol]
   Genes: PHO89 or PHO87 or PHO90 or PHO84 or PHO91

116. Pantothenate reversible transport via proton symport
   H [extra_organism] + R Pantothenate [extra_organism] <=> H [cytosol] + R Pantothenate [cytosol]
   Genes: FEN2

117. L proline reversible transport via proton symport
   H [extra_organism] + L Proline [extra_organism] <=> H [cytosol] + L Proline [cytosol]
   Genes: GAP1 or PUT4

118. riboflavin transport in via proton symport
   H [extra_organism] + Riboflavin [extra_organism] => H [cytosol] + Riboflavin [cytosol]

119. ribose transport in via proton symporter
   H [extra_organism] + D Ribose [extra_organism] => H [cytosol] + D Ribose [cytosol]

120. D sorbitol transport via passive diffusion
   D Sorbitol [extra_organism] <=> D Sorbitol [cytosol]

121. L sorbitol transport via passive diffusion
   L Sorbitol [extra_organism] <=> L Sorbitol [cytosol]

122. L serine reversible transport via proton symport
   H [extra_organism] + L Serine [extra_organism] <=> H [cytosol] + L Serine [cytosol]
   Genes: AGP1 or GNP1 or AGP3 or GAP1 or DIP5

123. sulfite transport efflux cytosol to extracellular
   Sulfite [cytosol] => Sulfite [extra_organism]
   Genes: SSU1

124. sulfate irreversible uniport
   Sulfate [extra_organism] => Sulfate [cytosol]
   Genes: SUL1 or VSB1 or SUL2

125. spermine transport via proton antiport irreversible
   H [cytosol] + Spermine [extra_organism] => Spermine [cytosol] + H [extra_organism]
   Genes: TPO2 or TPO1 or TPO4 or TPO3

126. L sorbose reversible transport
   L Sorbose [extra_organism] <=> L Sorbose [cytosol]

127. succinate transport via proton symport
   H [extra_organism] + Succinate [extra_organism] <=> H [cytosol] + Succinate [cytosol]

128. sucrose transport in via proton symport
   H [extra_organism] + Sucrose [extra_organism] => H [cytosol] + Sucrose [cytosol]

129. taurine transport
   Taurine [cytosol] <=> Taurine [extra_organism]

130. thymidine transport in via proton symport
   H [extra_organism] + Thymidine [extra_organism] => H [cytosol] + Thymidine [cytosol]

131. Thiamine transport in via proton symport
   H [extra_organism] + Thiamin [extra_organism] => H [cytosol] + Thiamin [cytosol]
   Genes: THI7 or NRT1 or THI72

132. L threonine reversible transport via proton symport
   H [extra_organism] + L Threonine [extra_organism] <=> H [cytosol] + L Threonine [cytosol]
   Genes: TAT1 or AGP1 or GNP1 or GAP1

133. thymine reversible transport via proton antiport
   Thymine [cytosol] + H [extra_organism] <=> H [cytosol] + Thymine [extra_organism]

134. trehalose transport in via proton symporter
   H [extra_organism] + Trehalose [extra_organism] => H [cytosol] + Trehalose [cytosol]

135. L tryptophan reversible transport via proton symport
   H [extra_organism] + L Tryptophan [extra_organism] <=> H [cytosol] + L Tryptophan [cytosol]
   Genes: BAP2 or TAT1 or BAP3 or GAP1 or TAT2

136. fatty acid transport
   tetradecanoate n C140 [extra_organism] <=> tetradecanoate n C140 [cytosol]

137. L tyrosine reversible transport via proton symport
   H [extra_organism] + L Tyrosine [extra_organism] <=> H [cytosol] + L Tyrosine [cytosol]
   Genes: BAP2 or TAT1 or AGP1 or BAP3 or GAP1 or TAT2

138. uracil transport in via proton symport
   H [extra_organism] + Uracil [extra_organism] => H [cytosol] + Uracil [cytosol]
   Genes: FUR4

139. urea reversible transport via proton symport 2 H
   2 H [extra_organism] + Urea [extra_organism] <=> 2 H [cytosol] + Urea [cytosol]
   Genes: DUR3

140. uridine transport in via proton symport
   H [extra_organism] + Uridine [extra_organism] => H [cytosol] + Uridine [cytosol]
   Genes: FUN26 or FUI1

141. L valine reversible transport via proton symport
   H [extra_organism] + L Valine [extra_organism] <=> H [cytosol] + L Valine [cytosol]
   Genes: BAP2 or TAT1 or AGP1 or BAP3 or GAP1

142. xanthine reversible transport
   Xanthine [extra_organism] <=> Xanthine [cytosol]

143. xanthosine transport in via proton symport
   H [extra_organism] + Xanthosine [extra_organism] => H [cytosol] + Xanthosine [cytosol]

144. Xylitol transport via passive diffusion
   Xylitol [extra_organism] <=> Xylitol [cytosol]

145. D xylose reversible transport
   D Xylose [extra_organism] <=> D Xylose [cytosol]

146. zymosterol reversible transport
   zymosterol [extra_organism] <=> zymosterol [cytosol]
   Genes: PDR11 or AUS1

147. glycerol transport via channel
   Glycerol [cytosol] <=> Glycerol [extra_organism]
   Genes: FPS1

148. glycerol transport via symport
   Glycerol [extra_organism] + H [extra_organism] => Glycerol [cytosol] + H [cytosol]
   Genes: GUP1 or GUP2

149. putrescine transport in via proton antiport irreversible
   H [cytosol] + Putrescine [extra_organism] => Putrescine [cytosol] + H [extra_organism]
   Genes: TPO1 or TPO4

150. putrescine excretion cytosol to extracellular
   Putrescine [cytosol] => Putrescine [extra_organism]
   Genes: TPO5

151. Pyruvate exchange diffusion
   Pyruvate [cytosol] => Pyruvate [extra_organism]

152. pyruvate transport in via proton symport
   H [extra_organism] + Pyruvate [extra_organism] => H [cytosol] + Pyruvate [cytosol]
   Genes: JEN1

153. spermidine transport in via proton antiport
   H [cytosol] + Spermidine [extra_organism] => Spermidine [cytosol] + H [extra_organism]
   Genes: TPO1 or TPO4

154. spermidine excretion cytosol to extracellular
   Spermidine [cytosol] => Spermidine [extra_organism]
   Genes: TPO5

Subsystem: Transport  Extracellular